Limonene and pinene degradation in Mycobacterium avium subsp paratuberculosis S5
Subsystem of AGORA2 Mycobacterium avium subsp paratuberculosis S5, a genome-scale metabolic model of Mycobacterium avium subsp paratuberculosis S5, version 2.01. It holds 3 reactions and 4 genes.
Reactions are grouped by the subsystem they have in other AGORA2 strains.

- H2O + Limonene oxide <=> Limonene-1,2-diol in the cytoplasm. limonene-1,2-epoxide hydrolase, encoded by WP_003875205.1 or D522_RS15100.
- cis-2-Methyl-5-isopropylhexa-2,5-dienal + H2O + NAD+ <=> cis-2-Methyl-5-isopropylhexa-2,5-dienoic acid + 2 H+ + NADH in the cytoplasm. cis-2-Methyl-5-isopropylhexa-2,5-dienal dehydrogenase, encoded by D522_RS01745 or WP_003877006.1.
- H2O + NAD+ + trans-2-Methyl-5-isopropylhexa-2,5-dienal <=> 2 H+ + NADH + trans-2-Methyl-5-isopropylhexa-2,5-dienoic acid in the cytoplasm. trans-2-Methyl-5-isopropylhexa-2,5-dienal dehydrogenase, encoded by D522_RS01745 or WP_003877006.1.

Genes: WP_003875205.1, D522_RS15100, D522_RS01745, WP_003877006.1